AGORA2 Staphylococcus aureus subsp aureus 21209: Inositol phosphate metabolism
Organism: Staphylococcus aureus subsp aureus 21209
3 reactions and 1 gene.

1. Myo-Inositol 1-Phosphatase, EC 3.1.3.25
   H2O + 1D-myo-inositol 1-phosphate(2-) -> myo-inositol + phosphate  (cytosol)
   Genes: SA21209_RS06220

2. Myo-Inositol 3-Phosphatase, EC 3.1.3.25
   H2O + 1D-myo-inositol 3-phosphate(2-) -> myo-inositol + phosphate  (cytosol)
   Genes: SA21209_RS06220

3. Myo-Inositol 4-Phosphatase, EC 3.1.3.25
   H2O + 1D-myo-inositol 4-phosphate(2-) -> myo-inositol + phosphate  (cytosol)
   Genes: SA21209_RS06220